Phosphatidylethanolamine Biosynthesis PE(22:5(7Z,10Z,13Z,16Z,19Z)/16:1(9Z)) (SMP0131670, PW133338)

Organism: Mus musculus
Category: Metabolite Pathway / Metabolic
Propagated by homology from PW016656

Description
Phosphatidylethanolamines (PE) are a class of phospholipids that incorporate a phosphoric acid headgroup into a diacylglycerol backbone. They are the second most abundant phospholipid in eukaryotic cell membranes, and contrary to phosphatidylcholine, it is concentrated with phosphatidylserine in the cell membrane's inner leaflet. In Homo sapiens, there exist two phosphatidylethanolamine biosynthesis pathways. In the visualization, all enzymes that are dark green in colour are membrane-localized. The first pathway synthesizes phosphatidylethanolamine from ethanolamine via the Kennedy pathway. First, the cytosol-localized enzyme choline/ethanolamine kinase catalyzes the conversion of choline into phosphocholine. Second, choline-phosphate cytidylyltransferase, localized to the endoplasmic reticulum membrane, catalyzes the conversion of phosphocholine to CDP-choline. Last, choline/ethanolaminephosphotransferase catalyzes phosphatidylcholine biosynthesis from CDP-choline. It requires either magnesium or manganese ions as cofactors. Phosphatidylethanolamine is also synthesized from phosphatidylserine at the mitochondrial inner membrane by phosphatidylserine decarboxylase. Phosphatidylserine, itself, is synthesized using a base-exchange reaction with phosphatidylcholine. This reaction is catalyzed by phosphatidylserine synthase which is located in the endoplasmic reticulum membrane.

Proteins
Ethanolamine-phosphate cytidylyltransferase (Pcyt2, Q922E4)

Metabolites
Adenosine diphosphate; Adenosine triphosphate; Carbon dioxide; CDP-ethanolamine; Choline; Cytidine monophosphate; Cytidine triphosphate; DG(22:5(7Z,10Z,13Z,16Z,19Z)/16:1(9Z)/0:0); Ethanolamine; Hydrogen Ion; L-Serine; O-Phosphoethanolamine; PC(22:5(7Z,10Z,13Z,16Z,19Z)/16:1(9Z)); PE(22:5(7Z,10Z,13Z,16Z,19Z)/16:1(9Z)); Phosphatidylcholine; PS(22:5(7Z,10Z,13Z,16Z,19Z)/16:1(9Z)); Pyrophosphate

Reactions among these elements
1. Ethanolamine + Adenosine triphosphate => O-Phosphoethanolamine + Adenosine diphosphate + Hydrogen Ion; catalysed by Choline/ethanolamine kinase (Chka)
2. Cytidine triphosphate + O-Phosphoethanolamine => Pyrophosphate + CDP-ethanolamine; catalysed by Ethanolamine-phosphate cytidylyltransferase (Pcyt2)
3. CDP-ethanolamine + DG(22:5(7Z,10Z,13Z,16Z,19Z)/16:1(9Z)/0:0) => Cytidine monophosphate + PE(22:5(7Z,10Z,13Z,16Z,19Z)/16:1(9Z)); catalysed by Choline/ethanolaminephosphotransferase
4. PC(22:5(7Z,10Z,13Z,16Z,19Z)/16:1(9Z)) + L-Serine => Choline + PS(22:5(7Z,10Z,13Z,16Z,19Z)/16:1(9Z)); catalysed by Phosphatidylserine synthase
5. PS(22:5(7Z,10Z,13Z,16Z,19Z)/16:1(9Z)) => PE(22:5(7Z,10Z,13Z,16Z,19Z)/16:1(9Z)) + Carbon dioxide; catalysed by Phosphatidylserine decarboxylase

References
PMID 9714798, PMID 10706593, PMID 19468303, PMID 15489334, PMID 21183079, PMID 9516423